Drug metabolism - cytochrome P450 in Blautia obeum (metagenomic species pangenome msp_0436)
Subsystem of Gut microbiome atlas model msp_0436, a genome-scale metabolic model of Blautia obeum (metagenomic species pangenome msp_0436). It holds 5 reactions.
The model file names no subsystems; reactions are grouped by the subsystem or pathway that their identifiers have in BiGG, VMH, KEGG or MetaCyc, so a group may be only a fragment of its pathway.

1. aldophosphamide:glutathione R-transferase, EC 2.5.1.18
   GSH + Aldophosphamide ⇌ H2O + 4-Glutathionyl cyclophosphamide  (cytosol)

2. alcophosphamide:NAD+ oxidoreductase, EC 1.1.1.1
   NADH + H+ + Aldophosphamide ⇌ NAD + Alcophosphamide  (cytosol)

3. 2-phenyl-1,3-propanediol monocarbamate:NAD+ oxidoreductase, EC 1.1.1.1
   NADH + H+ + 3-Carbamoyl-2-phenylpropionaldehyde → NAD + 2-Phenyl-1,3-propanediol monocarbamate  (cytosol)

4. 4-hydroxy-5-phenyltetrahydro-1,3-oxazin-2-one:NAD+ oxidoreductase, EC 1.1.1.1
   NADH + H+ + 5-Phenyl-1,3-oxazinane-2,4-dione → NAD + 4-Hydroxy-5-phenyltetrahydro-1,3-oxazin-2-one  (cytosol)

5. Monoethylglycinexylidide amidohydrolase, EC 3.1.1.1
   H2O + Monoethylglycinexylidide ⇌ H+ + 2,6-DMA + N-Ethylglycine  (cytosol)